One subsystem of SGB_006 (petemeng/metagenomics-best-practices), a genome-scale metabolic model of an organism or community that the file does not name: 13 reactions and 9 genes.

1. Pyridoxamine-5'-phosphate:oxygen oxidoreductase (deaminating), EC 1.4.3.5
   H2O + O2 + Pyridoxamine phosphate => H2O2 + NH3 + Pyridoxal phosphate  (cytosol)
   Genes: SGB_006__k141_28566_3
   KEGG R00277; MetaNetX MNXR103355

2. pyridoxine 5'-phosphate oxidase (anaerboic, EC 1.4.3.5
   NAD + Pyridoxine phosphate <=> H+ + NADH + Pyridoxal phosphate  (cytosol)
   Genes: SGB_006__k141_28566_3

3. Pyridoxamine:oxygen oxidoreductase (deaminating), EC 1.4.3.5
   H2O + O2 + PM => H2O2 + NH3 + Pyridoxal  (cytosol)
   Genes: SGB_006__k141_28566_3
   KEGG R01710; MetaNetX MNXR103367

4. Pyridoxine:oxygen oxidoreductase (deaminating), EC 1.4.3.5
   O2 + Pyridoxol => H2O2 + Pyridoxal  (cytosol)
   Genes: SGB_006__k141_28566_3 or SGB_006__k141_56114_2
   KEGG R01711; MetaNetX MNXR103363

5. D-erythrose 4-phosphate:NAD+ oxidoreductase, EC 1.2.1.72
   H2O + NAD + D-Erythrose4-phosphate <=> 2 H+ + NADH + 4-Phosphoerythronate  (cytosol)
   Genes: SGB_006__k141_47463_2 or SGB_006__k141_50291_2 or SGB_006__k141_56210_2
   KEGG R01825; MetaNetX MNXR97842

6. 4-phospho-D-erythronate:NAD+ 2-oxidoreductase, EC 1.1.1.290
   NAD + 4-Phosphoerythronate <=> H+ + NADH + 2-Oxo-3-hydroxy-4-phosphobutanoate  (cytosol)
   Genes: SGB_006__k141_39904_2
   KEGG R04210; MetaNetX MNXR102495

7. O-Phospho-4-hydroxy-L-threonine:2-oxoglutarate aminotransferase, EC 2.6.1.52
   2-Oxoglutarate + 4-(Phosphonooxy)-threonine <=> L-Glutamate + 2-Oxo-3-hydroxy-4-phosphobutanoate  (cytosol)
   KEGG R05085; MetaNetX MNXR102169

8. 3-Phosphoserine:2-oxoglutarate aminotransferase, EC 2.6.1.52
   2-Oxoglutarate + phosphoserine <=> L-Glutamate + 3-Phosphonooxypyruvate  (cytosol)
   KEGG R04173; MetaNetX MNXR103225

9. 1-Deoxy-D-xylulose-5-phosphate pyruvate-lyase (carboxylating), EC 2.2.1.7
   H+ + Pyruvate + Glyceraldehyde3-phosphate => CO2 + 1-deoxy-D-xylulose5-phosphate  (cytosol)
   Genes: SGB_006__k141_11179_3
   KEGG R05636; MetaNetX MNXR97831

10. pyridoxine 5'-phosphate synthase, EC 2.6.99.2
   1-deoxy-D-xylulose5-phosphate + 3-Amino-2-oxopropyl phosphate => 2 H2O + Phosphate + H+ + Pyridoxine phosphate  (cytosol)
   Genes: SGB_006__k141_54626_3
   KEGG R05838; MetaNetX MNXR109875

11. Pyridoxine 5-phosphate:oxygen oxidoreductase (deaminating), EC 1.4.3.5
   O2 + Pyridoxine phosphate => H2O2 + Pyridoxal phosphate  (cytosol)
   Genes: SGB_006__k141_28566_3
   KEGG R00278; MetaNetX MNXR102438

12. NAD-dependent threonine 4-phosphate dehydrogenase, EC 1.1.1.262
   NAD + 4-(Phosphonooxy)-threonine <=> H+ + NADH + 2-Amino-3-oxo-4-phosphonooxybutyrate  (cytosol)
   Genes: SGB_006__k141_3735_10
   KEGG R05681; MetaNetX MNXR109761

13. 4-(phosphonooxy)threonine:NAD oxidoreductase, EC 1.1.1.262
   NAD + 4-(Phosphonooxy)-threonine => CO2 + NADH + 3-Amino-2-oxopropyl phosphate  (cytosol)
   Genes: SGB_006__k141_3735_10
   KEGG R05837; MetaNetX MNXR109874

Genes: SGB_006__k141_28566_3, SGB_006__k141_56114_2, SGB_006__k141_47463_2, SGB_006__k141_50291_2, SGB_006__k141_56210_2, SGB_006__k141_39904_2, SGB_006__k141_11179_3, SGB_006__k141_3735_10, SGB_006__k141_54626_3

Subsystem: pyridoxal 5'-phosphate biosynthesis I